One subsystem of Model Exported from COBRA Toolbox (sysbiolux/ISB705MetabolicNetworkModeling), a genome-scale metabolic model of Arabidopsis thaliana: 14 reactions and 18 genes.

1. acetyl-CoA C-acyltransferase, putative / 3-ketoacyl-CoA thiolase, putative, EC 2.3.1.16, 2.3.1.9
   2 Acetyl-CoA ⇌ Acetoacetyl-CoA + CoA_c  (unknownCompartment3)
   Genes: PKT4 or PKT3 or ACAT2 or KAT5

2. 2-oxoacid dehydrogenase family protein, EC 2.3.1.61
   Dihydrolipoamide + Glutaryl-CoA ⇌ CoA_c + S-Glutaryldihydrolipoamide  (unknownCompartment3)
   Genes: AT4G26910 or AT5G55070

3. acetyl-CoA C-acyltransferase, putative / 3-ketoacyl-CoA thiolase, putative, EC 2.3.1.9
   2 Acetyl-CoA ⇌ Acetoacetyl-CoA + CoA_m  (unknownCompartment5)
   Genes: ACAT2

4. acetyl-CoA C-acyltransferase, putative / 3-ketoacyl-CoA thiolase, putative, EC 2.3.1.9
   2 Acetyl-CoA ⇌ Acetoacetyl-CoA + CoA  (unknownCompartment6)
   Genes: ACAT2

5. acetyl-CoA C-acyltransferase, putative / 3-ketoacyl-CoA thiolase, putative, EC 2.3.1.9
   2 Acetyl-CoA ⇌ Acetoacetyl-CoA + CoA_x  (unknownCompartment8)
   Genes: ACAT2

6. 2-oxoglutarate dehydrogenase E1 component, putative / oxoglutarate decarboxylase, putative / alpha-ketoglutaric dehydrogenase, putative, EC 1.2.4.2
   2-Oxoadipate + Lipoamide → CO2_c + S-Glutaryldihydrolipoamide  (unknownCompartment3)
   Genes: AT3G55410 or AT5G65750

7. short-chain acyl-CoA oxidase, EC 1.3.99.7
   Acceptor + Glutaryl-CoA → CO2_c + Crotonoyl-CoA + Reduced acceptor  (unknownCompartment3)

8. enoyl-CoA hydratase/isomerase family protein, EC 4.2.1.17
   Crotonoyl-CoA + H2O_x ⇌ (S)-3-Hydroxybutanoyl-CoA  (unknownCompartment8)
   Genes: MFP2 or ECHIA or AT4G16800 or AIM1

9. glycine hydroxymethyltransferase, putative / serine hydroxymethyltransferase, putative / serine/threonine aldolase, putative, EC 4.1.2.-
   3-Hydroxy-N6,N6,N6-trimethyl-L-lysine → 4-Trimethylammoniobutanal + Glycine_c  (unknownCompartment3)
   Genes: THA2 or HPL1

10. aldehyde dehydrogenase, mitochondrial (ALDH3), EC 1.2.1.47
   4-Trimethylammoniobutanal + H2O_c + NAD+ → 4-Trimethylammoniobutanoate + H+_c + NADH  (unknownCompartment3)

11. LKR (SACCHAROPINE DEHYDROGENASE), EC 1.5.1.7, 1.5.1.8, 1.5.1.9
   H2O_c + N6-(L-1,3-Dicarboxypropyl)-L-lysine + NAD+ ⇌ 2-Oxoglutarate_c + H+_c + L-Lysine + NADH  (unknownCompartment3)
   Genes: AT4G33150

12. LKR (SACCHAROPINE DEHYDROGENASE), EC 1.5.1.7, 1.5.1.8, 1.5.1.9
   H2O_c + N6-(L-1,3-Dicarboxypropyl)-L-lysine + NADP+ ⇌ 2-Oxoglutarate_c + H+_c + L-Lysine + NADPH  (unknownCompartment3)
   Genes: AT4G33150

13. LKR (SACCHAROPINE DEHYDROGENASE), EC 1.5.1.7, 1.5.1.8, 1.5.1.9
   H2O_c + N6-(L-1,3-Dicarboxypropyl)-L-lysine + NAD+ ⇌ H+_c + L-2-Aminoadipate 6-semialdehyde + L-Glutamate_c + NADH  (unknownCompartment3)
   Genes: AT4G33150

14. ubiquitin thiolesterase otubain-like protein, EC 3.4.-.-
   H2O_c + Protein N6,N6,N6-trimethyl-L-lysine → N6,N6,N6-Trimethyl-L-lysine + Protein  (unknownCompartment3)
   Genes: AT1G28120 or CSN5B or AT5G27430

Subsystem: Lysine degradation